Alanine, aspartate and glutamate metabolism in Lacticaseibacillus rhamnosus
Subsystem of Lactobacillus rhamnosus strain Lrh33 (Tjmoutinho/Lactobacillus), a genome-scale metabolic model of Lacticaseibacillus rhamnosus. It holds 13 reactions and 14 genes.
The model file names no subsystems; reactions are grouped by the subsystem or pathway that their identifiers have in BiGG, VMH, KEGG or MetaCyc, so a group may be only a fragment of its pathway.

- H2O + NADP + 4-Oxobutanoate => NADPH + Succinate + 2 H+ in the cytosol. Succinate-semialdehyde:NADP+ oxidoreductase (EC 1.2.1.16, 1.2.1.79), encoded by 47715_._171_._peg_._2632.
- H2O + N-Acetyl-L-aspartate <=> Acetate + L-Aspartate in the cytosol. N-Acetyl-L-aspartate amidohydrolase (EC 3.5.1.15), encoded by 47715_._171_._peg_._1674.
- H2O + ATP + L-Aspartate + L-Glutamine => PPi + AMP + L-Glutamate + 2 H+ + L-Asparagine in the cytosol. L-aspartate:L-glutamine amido-ligase (AMP-forming) (EC 6.3.5.4), encoded by 47715_._171_._peg_._62.
- ATP + NH3 + L-Glutamate => ADP + Phosphate + L-Glutamine + H+ in the cytosol. L-Glutamate:ammonia ligase (ADP-forming) (EC 6.3.1.2), encoded by 47715_._171_._peg_._1568.
- NADP + 2 L-Glutamate <=> NADPH + 2-Oxoglutarate + L-Glutamine + H+ in the cytosol. L-Glutamate:NADP+ oxidoreductase (transaminating) (EC 1.4.1.13), encoded by 47715_._171_._peg_._294 and 47715_._171_._peg_._295.
- H2O + NADP + L-Glutamate <=> NADPH + NH3 + 2-Oxoglutarate + H+ in the cytosol. L-Glutamate:NADP+ oxidoreductase (deaminating) (EC 1.4.1.3, 1.4.1.4), encoded by 47715_._171_._peg_._926.
- 2-Oxoglutarate + L-Aspartate <=> L-Glutamate + Oxaloacetate in the cytosol. L-Aspartate:2-oxoglutarate aminotransferase (EC 2.6.1.1), encoded by 47715_._171_._peg_._1260 or 47715_._171_._peg_._3052.
- H2O + L-Asparagine => NH3 + L-Aspartate in the cytosol. L-Asparagine amidohydrolase (EC 3.5.1.1, 3.5.1.38), encoded by 47715_._171_._peg_._631.
- ATP + L-Aspartate + Citrulline <=> PPi + AMP + 2 H+ + L-Argininosuccinate in the cytosol. L-Citrulline:L-aspartate ligase (AMP-forming) (EC 6.3.4.5), encoded by 47715_._171_._peg_._1898.
- L-Argininosuccinate <=> L-Arginine + Fumarate in the cytosol. 2-(Nomega-L-arginino)succinate arginine-lyase (fumarate-forming) (EC 4.3.2.1), encoded by 47715_._171_._peg_._1899.
- L-Aspartate <=> NH3 + Fumarate in the cytosol. L-Aspartate ammonia-lyase (EC 3.5.1.38, 4.3.1.1), encoded by 47715_._171_._peg_._2740.
- H2O + NAD + 4-Oxobutanoate => NADH + Succinate + 2 H+ in the cytosol. Succinate-semialdehyde:NAD+ oxidoreductase (EC 1.2.1.16, 1.2.1.24), encoded by 47715_._171_._peg_._2632.
- H2O + 2 ATP + CO2 + NH3 <=> 2 ADP + Phosphate + 3 H+ + Carbamoylphosphate in the cytosol. Carbon-dioxide:ammonia ligase (ADP-forming,carbamate-phosphorylating) (EC 6.3.4.16, 6.3.4.16-), encoded by 47715_._171_._peg_._2891.

Genes: 47715_._171_._peg_._2632, 47715_._171_._peg_._62, 47715_._171_._peg_._1899, 47715_._171_._peg_._1674, 47715_._171_._peg_._1568, 47715_._171_._peg_._2891, 47715_._171_._peg_._926, 47715_._171_._peg_._1260, 47715_._171_._peg_._3052, 47715_._171_._peg_._1898, 47715_._171_._peg_._294, 47715_._171_._peg_._295, 47715_._171_._peg_._631, 47715_._171_._peg_._2740